One subsystem of GCF_020709335.1 (pascalaldo/bigg_models_data), a genome-scale metabolic model of an organism or community that the file does not name: 3 reactions and 3 genes.
The model file names no subsystems; reactions are grouped by the subsystem or pathway that their identifiers have in BiGG, VMH, KEGG or MetaCyc, so a group may be only a fragment of its pathway.

reaction | equation | compartment | EC | gene rule | PMID
2 Methylprop 2 enoyl CoA  2 Methylbut 2 enoyl CoA | Trans-2-Methylbut-2-enoyl-CoA + H2O -> (S)-3-Hydroxy-2-methylbutyryl-CoA | cytosol | 4.2.1.17 | CLOINNGCF_020709335_21475 | -
3 hydroxyacyl CoA dehydrogenase  2 Methylacetoacetyl CoA | (S)-3-Hydroxy-2-methylbutyryl-CoA + NAD+ <-> 2-Methyl-3-acetoacetyl-CoA + H+ + NADH | cytosol | 1.1.1.178, 1.1.1.35 | CLOINNGCF_020709335_13595 | -
2-Methylacetyl-CoA thiolase | 2-Methyl-3-acetoacetyl-CoA + CoA -> Acetyl-CoA + Propanoyl-CoA | cytosol | 2.3.1.16, 2.3.1.9 | CLOINNGCF_020709335_21450 | -

Genes: CLOINNGCF_020709335_21475, CLOINNGCF_020709335_13595, CLOINNGCF_020709335_21450

Subsystem: Valine, leucine and isoleucine degradation